# Fatty acid metabolism - Brevundimonas vesicularis
KEGG pathway bvc01212
Organism: Brevundimonas vesicularis (Prokaryotes > Bacteria > Alphaproteobacteria > Brevundimonas)
The steps and any description are KEGG's general ones. This genome's genes are matched to them by orthology.
Class: Pathway map

Fatty acid biosynthesis, elongation (module M00083, complete in this genome)
Step 1: Acetyl-[acyl-carrier protein] + Malonyl-[acyl-carrier protein] => Acetoacetyl-[acp]. Acetyl-[acyl-carrier protein] + Malonyl-[acyl-carrier protein] <=> Acetoacetyl-[acp] + CO2 + Acyl-carrier protein (R04355, EC 2.3.1.179, 2.3.1.41). Catalysed by 3-oxoacyl-[acyl-carrier-protein] synthase I: CEP68_06500; 3-oxoacyl-[acyl-carrier-protein] synthase II: fabF (CEP68_15210).
Step 2: Acetoacetyl-[acp] => (3R)-3-Hydroxybutanoyl-[acyl-carrier protein]. (3R)-3-Hydroxybutanoyl-[acyl-carrier protein] + NADP+ <=> Acetoacetyl-[acp] + NADPH + H+ (R04533, EC 1.1.1.100). Catalysed by 3-oxoacyl-[acyl-carrier protein] reductase: CEP68_03020, CEP68_06060, fabG (CEP68_15200).
Step 3: (3R)-3-Hydroxybutanoyl-[acyl-carrier protein] => But-2-enoyl-[acyl-carrier protein]. (3R)-3-Hydroxybutanoyl-[acyl-carrier protein] <=> But-2-enoyl-[acyl-carrier protein] + H2O (R04428, EC 4.2.1.59). Catalysed by 3-hydroxyacyl-[acyl-carrier protein] dehydratase / trans-2-decenoyl-[acyl-carrier protein] isomerase: CEP68_06505; 3-hydroxyacyl-[acyl-carrier-protein] dehydratase: fabZ (CEP68_00250).
Step 4: But-2-enoyl-[acyl-carrier protein] => Butyryl-[acp]. Butyryl-[acp] + NAD+ <=> But-2-enoyl-[acyl-carrier protein] + NADH + H+ (R04429, EC 1.3.1.9). Catalysed by enoyl-[acyl-carrier protein] reductase I: CEP68_10160. Alternatively: Butyryl-[acp] + NADP+ <=> But-2-enoyl-[acyl-carrier protein] + NADPH + H+ (R04430, EC 1.3.1.10). Catalysed by enoyl-[acyl-carrier protein] reductase I: CEP68_10160.
Step 5: Butyryl-[acp] + Malonyl-[acyl-carrier protein] => 3-Oxohexanoyl-[acp]. Butyryl-[acp] + Malonyl-[acyl-carrier protein] <=> 3-Oxohexanoyl-[acp] + CO2 + Acyl-carrier protein (R04952, EC 2.3.1.179, 2.3.1.41). Catalysed by 3-oxoacyl-[acyl-carrier-protein] synthase I: CEP68_06500; 3-oxoacyl-[acyl-carrier-protein] synthase II: fabF.
Step 6: 3-Oxohexanoyl-[acp] => (3R)-3-Hydroxyhexanoyl-[acyl-carrier protein]. (3R)-3-Hydroxyhexanoyl-[acyl-carrier protein] + NADP+ <=> 3-Oxohexanoyl-[acp] + NADPH + H+ (R04953, EC 1.1.1.100). Catalysed by 3-oxoacyl-[acyl-carrier protein] reductase: CEP68_03020, CEP68_06060, fabG.
Step 7: (3R)-3-Hydroxyhexanoyl-[acyl-carrier protein] => trans-Hex-2-enoyl-[acp]. (3R)-3-Hydroxyhexanoyl-[acyl-carrier protein] <=> trans-Hex-2-enoyl-[acp] + H2O (R04954, EC 4.2.1.59). Catalysed by 3-hydroxyacyl-[acyl-carrier protein] dehydratase / trans-2-decenoyl-[acyl-carrier protein] isomerase: CEP68_06505; 3-hydroxyacyl-[acyl-carrier-protein] dehydratase: fabZ.
Step 8: trans-Hex-2-enoyl-[acp] => Hexanoyl-[acp]. Hexanoyl-[acp] + NAD+ <=> trans-Hex-2-enoyl-[acp] + NADH + H+ (R04955, EC 1.3.1.9). Catalysed by enoyl-[acyl-carrier protein] reductase I: CEP68_10160. Alternatively: Hexanoyl-[acp] + NADP+ <=> trans-Hex-2-enoyl-[acp] + NADPH + H+ (R04956, EC 1.3.1.10). Catalysed by enoyl-[acyl-carrier protein] reductase I: CEP68_10160.
Step 9: Hexanoyl-[acp] + Malonyl-[acyl-carrier protein] => 3-Oxooctanoyl-[acp]. Hexanoyl-[acp] + Malonyl-[acyl-carrier protein] <=> 3-Oxooctanoyl-[acp] + CO2 + Acyl-carrier protein (R04957, EC 2.3.1.179, 2.3.1.41). Catalysed by 3-oxoacyl-[acyl-carrier-protein] synthase I: CEP68_06500; 3-oxoacyl-[acyl-carrier-protein] synthase II: fabF.
Step 10: 3-Oxooctanoyl-[acp] => (3R)-3-Hydroxyoctanoyl-[acyl-carrier protein]. (3R)-3-Hydroxyoctanoyl-[acyl-carrier protein] + NADP+ <=> 3-Oxooctanoyl-[acp] + NADPH + H+ (R04536, EC 1.1.1.100). Catalysed by 3-oxoacyl-[acyl-carrier protein] reductase: CEP68_03020, CEP68_06060, fabG.
Step 11: (3R)-3-Hydroxyoctanoyl-[acyl-carrier protein] => trans-Oct-2-enoyl-[acp]. (3R)-3-Hydroxyoctanoyl-[acyl-carrier protein] <=> trans-Oct-2-enoyl-[acp] + H2O (R04537, EC 4.2.1.59). Catalysed by 3-hydroxyacyl-[acyl-carrier protein] dehydratase / trans-2-decenoyl-[acyl-carrier protein] isomerase: CEP68_06505; 3-hydroxyacyl-[acyl-carrier-protein] dehydratase: fabZ.
Step 12: trans-Oct-2-enoyl-[acp] => Octanoyl-[acp]. Octanoyl-[acp] + NAD+ <=> trans-Oct-2-enoyl-[acp] + NADH + H+ (R04958, EC 1.3.1.9). Catalysed by enoyl-[acyl-carrier protein] reductase I: CEP68_10160. Alternatively: Octanoyl-[acp] + NADP+ <=> trans-Oct-2-enoyl-[acp] + NADPH + H+ (R04959, EC 1.3.1.10). Catalysed by enoyl-[acyl-carrier protein] reductase I: CEP68_10160.
Step 13: Octanoyl-[acp] + Malonyl-[acyl-carrier protein] => 3-Oxodecanoyl-[acp]. Octanoyl-[acp] + Malonyl-[acyl-carrier protein] <=> 3-Oxodecanoyl-[acp] + CO2 + Acyl-carrier protein (R04960, EC 2.3.1.179, 2.3.1.41). Catalysed by 3-oxoacyl-[acyl-carrier-protein] synthase I: CEP68_06500; 3-oxoacyl-[acyl-carrier-protein] synthase II: fabF.
Step 14: 3-Oxodecanoyl-[acp] => (3R)-3-Hydroxydecanoyl-[acyl-carrier protein]. (3R)-3-Hydroxydecanoyl-[acyl-carrier protein] + NADP+ <=> 3-Oxodecanoyl-[acp] + NADPH (R04534, EC 1.1.1.100). Catalysed by 3-oxoacyl-[acyl-carrier protein] reductase: CEP68_03020, CEP68_06060, fabG.
Step 15: (3R)-3-Hydroxydecanoyl-[acyl-carrier protein] => trans-Dec-2-enoyl-[acp]. (3R)-3-Hydroxydecanoyl-[acyl-carrier protein] <=> trans-Dec-2-enoyl-[acp] + H2O (R04535, EC 4.2.1.59). Catalysed by 3-hydroxyacyl-[acyl-carrier protein] dehydratase / trans-2-decenoyl-[acyl-carrier protein] isomerase: CEP68_06505; 3-hydroxyacyl-[acyl-carrier-protein] dehydratase: fabZ.
Step 16: trans-Dec-2-enoyl-[acp] => Decanoyl-[acp]. Decanoyl-[acp] + NAD+ <=> trans-Dec-2-enoyl-[acp] + NADH + H+ (R04961, EC 1.3.1.9). Catalysed by enoyl-[acyl-carrier protein] reductase I: CEP68_10160. Alternatively: Decanoyl-[acp] + NADP+ <=> trans-Dec-2-enoyl-[acp] + NADPH + H+ (R04962, EC 1.3.1.10). Catalysed by enoyl-[acyl-carrier protein] reductase I: CEP68_10160.
Step 17: Decanoyl-[acp] + Malonyl-[acyl-carrier protein] => 3-Oxododecanoyl-[acp]. Decanoyl-[acp] + Malonyl-[acyl-carrier protein] <=> 3-Oxododecanoyl-[acp] + CO2 + Acyl-carrier protein (R04963, EC 2.3.1.179, 2.3.1.41). Catalysed by 3-oxoacyl-[acyl-carrier-protein] synthase I: CEP68_06500; 3-oxoacyl-[acyl-carrier-protein] synthase II: fabF.
Step 18: 3-Oxododecanoyl-[acp] => (3R)-3-Hydroxydodecanoyl-[acyl-carrier protein]. (3R)-3-Hydroxydodecanoyl-[acyl-carrier protein] + NADP+ <=> 3-Oxododecanoyl-[acp] + NADPH + H+ (R04964, EC 1.1.1.100). Catalysed by 3-oxoacyl-[acyl-carrier protein] reductase: CEP68_03020, CEP68_06060, fabG.
Step 19: (3R)-3-Hydroxydodecanoyl-[acyl-carrier protein] => trans-Dodec-2-enoyl-[acp]. (3R)-3-Hydroxydodecanoyl-[acyl-carrier protein] <=> trans-Dodec-2-enoyl-[acp] + H2O (R04965, EC 4.2.1.59). Catalysed by 3-hydroxyacyl-[acyl-carrier protein] dehydratase / trans-2-decenoyl-[acyl-carrier protein] isomerase: CEP68_06505; 3-hydroxyacyl-[acyl-carrier-protein] dehydratase: fabZ.
Step 20: trans-Dodec-2-enoyl-[acp] => Dodecanoyl-[acyl-carrier protein]. Dodecanoyl-[acyl-carrier protein] + NAD+ <=> trans-Dodec-2-enoyl-[acp] + NADH + H+ (R04724, EC 1.3.1.9). Catalysed by enoyl-[acyl-carrier protein] reductase I: CEP68_10160. Alternatively: Dodecanoyl-[acyl-carrier protein] + NADP+ <=> trans-Dodec-2-enoyl-[acp] + NADPH + H+ (R04725, EC 1.3.1.10). Catalysed by enoyl-[acyl-carrier protein] reductase I: CEP68_10160.
Step 21: Dodecanoyl-[acyl-carrier protein] + Malonyl-[acyl-carrier protein] => 3-Oxotetradecanoyl-[acp]. Dodecanoyl-[acyl-carrier protein] + Malonyl-[acyl-carrier protein] <=> 3-Oxotetradecanoyl-[acp] + CO2 + Acyl-carrier protein (R04726, EC 2.3.1.179, 2.3.1.41). Catalysed by 3-oxoacyl-[acyl-carrier-protein] synthase I: CEP68_06500; 3-oxoacyl-[acyl-carrier-protein] synthase II: fabF.
Step 22: 3-Oxotetradecanoyl-[acp] => (3R)-3-Hydroxytetradecanoyl-[acyl-carrier protein]. (3R)-3-Hydroxytetradecanoyl-[acyl-carrier protein] + NADP+ <=> 3-Oxotetradecanoyl-[acp] + NADPH + H+ (R04566, EC 1.1.1.100). Catalysed by 3-oxoacyl-[acyl-carrier protein] reductase: CEP68_03020, CEP68_06060, fabG.
Step 23: (3R)-3-Hydroxytetradecanoyl-[acyl-carrier protein] => trans-Tetradec-2-enoyl-[acp]. (3R)-3-Hydroxytetradecanoyl-[acyl-carrier protein] <=> trans-Tetradec-2-enoyl-[acp] + H2O (R04568, EC 4.2.1.59). Catalysed by 3-hydroxyacyl-[acyl-carrier protein] dehydratase / trans-2-decenoyl-[acyl-carrier protein] isomerase: CEP68_06505; 3-hydroxyacyl-[acyl-carrier-protein] dehydratase: fabZ.
Step 24: trans-Tetradec-2-enoyl-[acp] => Tetradecanoyl-[acp]. Tetradecanoyl-[acp] + NAD+ <=> trans-Tetradec-2-enoyl-[acp] + NADH + H+ (R04966, EC 1.3.1.9). Catalysed by enoyl-[acyl-carrier protein] reductase I: CEP68_10160. Alternatively: Tetradecanoyl-[acp] + NADP+ <=> trans-Tetradec-2-enoyl-[acp] + NADPH + H+ (R04967, EC 1.3.1.10). Catalysed by enoyl-[acyl-carrier protein] reductase I: CEP68_10160.
Step 25: Tetradecanoyl-[acp] + Malonyl-[acyl-carrier protein] => 3-Oxohexadecanoyl-[acp]. Tetradecanoyl-[acp] + Malonyl-[acyl-carrier protein] <=> 3-Oxohexadecanoyl-[acp] + CO2 + Acyl-carrier protein (R04968, EC 2.3.1.179, 2.3.1.41). Catalysed by 3-oxoacyl-[acyl-carrier-protein] synthase I: CEP68_06500; 3-oxoacyl-[acyl-carrier-protein] synthase II: fabF.
Step 26: 3-Oxohexadecanoyl-[acp] => (3R)-3-Hydroxypalmitoyl-[acyl-carrier protein]. (3R)-3-Hydroxypalmitoyl-[acyl-carrier protein] + NADP+ <=> 3-Oxohexadecanoyl-[acp] + NADPH + H+ (R04543, EC 1.1.1.100). Catalysed by 3-oxoacyl-[acyl-carrier protein] reductase: CEP68_03020, CEP68_06060, fabG.
Step 27: (3R)-3-Hydroxypalmitoyl-[acyl-carrier protein] => trans-Hexadec-2-enoyl-[acp]. (3R)-3-Hydroxypalmitoyl-[acyl-carrier protein] <=> trans-Hexadec-2-enoyl-[acp] + H2O (R04544, EC 4.2.1.59). Catalysed by 3-hydroxyacyl-[acyl-carrier protein] dehydratase / trans-2-decenoyl-[acyl-carrier protein] isomerase: CEP68_06505; 3-hydroxyacyl-[acyl-carrier-protein] dehydratase: fabZ.
Step 28: trans-Hexadec-2-enoyl-[acp] => Hexadecanoyl-[acp]. Hexadecanoyl-[acp] + NAD+ <=> trans-Hexadec-2-enoyl-[acp] + NADH + H+ (R04969, EC 1.3.1.9). Catalysed by enoyl-[acyl-carrier protein] reductase I: CEP68_10160. Alternatively: Hexadecanoyl-[acp] + NADP+ <=> trans-Hexadec-2-enoyl-[acp] + NADPH + H+ (R04970, EC 1.3.1.10). Catalysed by enoyl-[acyl-carrier protein] reductase I: CEP68_10160.

beta-Oxidation (module M00087, complete in this genome)
Step 1: Palmitoyl-CoA => trans-Hexadec-2-enoyl-CoA. Palmitoyl-CoA + FAD <=> trans-Hexadec-2-enoyl-CoA + FADH2 (R01279, EC 1.3.8.7, 1.3.8.8). Catalysed by acyl-CoA dehydrogenase: CEP68_05020, CEP68_15790; long-chain-acyl-CoA dehydrogenase: CEP68_11765.
Step 2: trans-Hexadec-2-enoyl-CoA <=> (S)-3-Hydroxyhexadecanoyl-CoA. (S)-3-Hydroxyhexadecanoyl-CoA <=> trans-Hexadec-2-enoyl-CoA + H2O (R04738, EC 4.2.1.17). Catalysed by 3-hydroxyacyl-CoA dehydrogenase / enoyl-CoA hydratase / 3-hydroxybutyryl-CoA epimerase: CEP68_06740.
Step 3: (S)-3-Hydroxyhexadecanoyl-CoA <=> 3-Oxopalmitoyl-CoA. (S)-3-Hydroxyhexadecanoyl-CoA + NAD+ <=> 3-Oxopalmitoyl-CoA + NADH + H+ (R04737, EC 1.1.1.35). Catalysed by 3-hydroxyacyl-CoA dehydrogenase / enoyl-CoA hydratase / 3-hydroxybutyryl-CoA epimerase: CEP68_06740; 3-hydroxyacyl-CoA dehydrogenase: CEP68_04500.
Step 4: 3-Oxopalmitoyl-CoA <=> Tetradecanoyl-CoA + Acetyl-CoA. Reaction R03991. No gene is listed for this step.
Step 5: Tetradecanoyl-CoA => trans-Tetradec-2-enoyl-CoA. Tetradecanoyl-CoA + FAD <=> trans-Tetradec-2-enoyl-CoA + FADH2 (R03990, EC 1.3.8.7, 1.3.8.8). Catalysed by acyl-CoA dehydrogenase: CEP68_05020, CEP68_15790; long-chain-acyl-CoA dehydrogenase: CEP68_11765.
Step 6: trans-Tetradec-2-enoyl-CoA <=> (S)-3-Hydroxytetradecanoyl-CoA. (S)-3-Hydroxytetradecanoyl-CoA <=> trans-Tetradec-2-enoyl-CoA + H2O (R04740, EC 4.2.1.17). Catalysed by 3-hydroxyacyl-CoA dehydrogenase / enoyl-CoA hydratase / 3-hydroxybutyryl-CoA epimerase: CEP68_06740.
Step 7: (S)-3-Hydroxytetradecanoyl-CoA <=> 3-Oxotetradecanoyl-CoA. (S)-3-Hydroxytetradecanoyl-CoA + NAD+ <=> 3-Oxotetradecanoyl-CoA + NADH (R04739, EC 1.1.1.35). Catalysed by 3-hydroxyacyl-CoA dehydrogenase / enoyl-CoA hydratase / 3-hydroxybutyryl-CoA epimerase: CEP68_06740; 3-hydroxyacyl-CoA dehydrogenase: CEP68_04500.
Step 8: 3-Oxotetradecanoyl-CoA <=> Lauroyl-CoA + Acetyl-CoA. Reaction R03858. No gene is listed for this step.
Step 9: Lauroyl-CoA => 2-trans-Dodecenoyl-CoA. Lauroyl-CoA + FAD <=> 2-trans-Dodecenoyl-CoA + FADH2 (R03857, EC 1.3.8.7, 1.3.8.8). Catalysed by acyl-CoA dehydrogenase: CEP68_05020, CEP68_15790; long-chain-acyl-CoA dehydrogenase: CEP68_11765.
Step 10: 2-trans-Dodecenoyl-CoA <=> (S)-3-Hydroxydodecanoyl-CoA. (S)-3-Hydroxydodecanoyl-CoA <=> 2-trans-Dodecenoyl-CoA + H2O (R04170, EC 4.2.1.17). Catalysed by 3-hydroxyacyl-CoA dehydrogenase / enoyl-CoA hydratase / 3-hydroxybutyryl-CoA epimerase: CEP68_06740.
Step 11: (S)-3-Hydroxydodecanoyl-CoA <=> 3-Oxododecanoyl-CoA. (S)-3-Hydroxydodecanoyl-CoA + NAD+ <=> 3-Oxododecanoyl-CoA + NADH + H+ (R04741, EC 1.1.1.35). Catalysed by 3-hydroxyacyl-CoA dehydrogenase / enoyl-CoA hydratase / 3-hydroxybutyryl-CoA epimerase: CEP68_06740; 3-hydroxyacyl-CoA dehydrogenase: CEP68_04500.
Step 12: 3-Oxododecanoyl-CoA <=> Decanoyl-CoA + Acetyl-CoA. Reaction R04742. No gene is listed for this step.
Step 13: Decanoyl-CoA => trans-Dec-2-enoyl-CoA. Decanoyl-CoA + FAD <=> trans-Dec-2-enoyl-CoA + FADH2 (R04754, EC 1.3.8.7, 1.3.8.8). Catalysed by acyl-CoA dehydrogenase: CEP68_05020, CEP68_15790; long-chain-acyl-CoA dehydrogenase: CEP68_11765.
Step 14: trans-Dec-2-enoyl-CoA <=> (S)-Hydroxydecanoyl-CoA. (S)-Hydroxydecanoyl-CoA <=> trans-Dec-2-enoyl-CoA + H2O (R04744, EC 4.2.1.17). Catalysed by 3-hydroxyacyl-CoA dehydrogenase / enoyl-CoA hydratase / 3-hydroxybutyryl-CoA epimerase: CEP68_06740.
Step 15: (S)-Hydroxydecanoyl-CoA <=> 3-Oxodecanoyl-CoA. (S)-Hydroxydecanoyl-CoA + NAD+ <=> 3-Oxodecanoyl-CoA + NADH + H+ (R04743, EC 1.1.1.35). Catalysed by 3-hydroxyacyl-CoA dehydrogenase: CEP68_04500.
Step 16: 3-Oxodecanoyl-CoA <=> Octanoyl-CoA + Acetyl-CoA. Reaction R03778. No gene is listed for this step.
Step 17: Octanoyl-CoA => trans-Oct-2-enoyl-CoA. Octanoyl-CoA + FAD <=> trans-Oct-2-enoyl-CoA + FADH2 (R03777, EC 1.3.8.7, 1.3.8.8). Catalysed by acyl-CoA dehydrogenase: CEP68_05020, CEP68_15790; long-chain-acyl-CoA dehydrogenase: CEP68_11765.
Step 18: trans-Oct-2-enoyl-CoA <=> (S)-3-Hydroxyoctanoyl-CoA. (S)-3-Hydroxyoctanoyl-CoA <=> trans-Oct-2-enoyl-CoA + H2O (R04746, EC 4.2.1.17). Catalysed by 3-hydroxyacyl-CoA dehydrogenase / enoyl-CoA hydratase / 3-hydroxybutyryl-CoA epimerase: CEP68_06740.
Step 19: (S)-3-Hydroxyoctanoyl-CoA <=> 3-Oxooctanoyl-CoA. (S)-3-Hydroxyoctanoyl-CoA + NAD+ <=> 3-Oxooctanoyl-CoA + NADH + H+ (R04745, EC 1.1.1.35). Catalysed by 3-hydroxyacyl-CoA dehydrogenase / enoyl-CoA hydratase / 3-hydroxybutyryl-CoA epimerase: CEP68_06740; 3-hydroxyacyl-CoA dehydrogenase: CEP68_04500.
Step 20: 3-Oxooctanoyl-CoA <=> Hexanoyl-CoA + Acetyl-CoA. Reaction R04747. No gene is listed for this step.
Step 21: Hexanoyl-CoA => trans-Hex-2-enoyl-CoA. Hexanoyl-CoA + FAD <=> trans-Hex-2-enoyl-CoA + FADH2 (R04751, EC 1.3.8.7, 1.3.8.8). Catalysed by acyl-CoA dehydrogenase: CEP68_05020, CEP68_15790; long-chain-acyl-CoA dehydrogenase: CEP68_11765.
Step 22: trans-Hex-2-enoyl-CoA <=> (S)-Hydroxyhexanoyl-CoA. (S)-Hydroxyhexanoyl-CoA <=> trans-Hex-2-enoyl-CoA + H2O (R04749, EC 4.2.1.17). Catalysed by 3-hydroxyacyl-CoA dehydrogenase / enoyl-CoA hydratase / 3-hydroxybutyryl-CoA epimerase: CEP68_06740.
Step 23: (S)-Hydroxyhexanoyl-CoA <=> 3-Oxohexanoyl-CoA. (S)-Hydroxyhexanoyl-CoA + NAD+ <=> 3-Oxohexanoyl-CoA + NADH + H+ (R04748, EC 1.1.1.35). Catalysed by 3-hydroxyacyl-CoA dehydrogenase / enoyl-CoA hydratase / 3-hydroxybutyryl-CoA epimerase: CEP68_06740; 3-hydroxyacyl-CoA dehydrogenase: CEP68_04500.
Step 24: 3-Oxohexanoyl-CoA <=> Butanoyl-CoA + Acetyl-CoA. Acetyl-CoA + Butanoyl-CoA <=> CoA + 3-Oxohexanoyl-CoA (R01177, EC 2.3.1.9). Catalysed by acetyl-CoA C-acetyltransferase: CEP68_04390, CEP68_04435, CEP68_04455, CEP68_05370, CEP68_06735, CEP68_09190, CEP68_09915.
Step 25: Butanoyl-CoA <=> Crotonoyl-CoA. Butanoyl-CoA + FAD <=> FADH2 + Crotonoyl-CoA (R01175, EC 1.3.8.7). Catalysed by acyl-CoA dehydrogenase: CEP68_05020, CEP68_15790.
Step 26: Crotonoyl-CoA <=> (S)-3-Hydroxybutanoyl-CoA. (S)-3-Hydroxybutanoyl-CoA <=> Crotonoyl-CoA + H2O (R03026, EC 4.2.1.17). Catalysed by 3-hydroxyacyl-CoA dehydrogenase / enoyl-CoA hydratase / 3-hydroxybutyryl-CoA epimerase: CEP68_06740.
Step 27: (S)-3-Hydroxybutanoyl-CoA <=> Acetoacetyl-CoA. (S)-3-Hydroxybutanoyl-CoA + NAD+ <=> Acetoacetyl-CoA + NADH + H+ (R01975, EC 1.1.1.35). Catalysed by 3-hydroxyacyl-CoA dehydrogenase / enoyl-CoA hydratase / 3-hydroxybutyryl-CoA epimerase: CEP68_06740; 3-hydroxyacyl-CoA dehydrogenase: CEP68_04500.
Step 28: Acetoacetyl-CoA <=> Acetyl-CoA. 2 Acetyl-CoA <=> CoA + Acetoacetyl-CoA (R00238, EC 2.3.1.9). Catalysed by acetyl-CoA C-acetyltransferase: CEP68_04390, CEP68_04435, CEP68_04455, CEP68_05370, CEP68_06735, CEP68_09190, CEP68_09915.

Fatty acid biosynthesis, initiation (module M00082, complete in this genome)
Step 1: Acetyl-CoA => Malonyl-CoA. ATP + Acetyl-CoA + HCO3- <=> ADP + Orthophosphate + Malonyl-CoA (R00742, EC 6.4.1.2). Catalysed by acetyl-CoA carboxylase, biotin carboxylase subunit: accC (CEP68_15085); acetyl-CoA carboxylase carboxyl transferase subunit alpha: CEP68_01065; acetyl-CoA carboxylase carboxyl transferase subunit beta: CEP68_05535; acetyl-CoA carboxylase biotin carboxyl carrier protein: accB (CEP68_15090).
Step 2: Malonyl-CoA => Malonyl-[acyl-carrier protein]. Malonyl-CoA + Acyl-carrier protein <=> CoA + Malonyl-[acyl-carrier protein] (R01626, EC 2.3.1.39). Catalysed by [acyl-carrier-protein] S-malonyltransferase: fabD (CEP68_15195).
Step 3: From the substrate of step 1: Acetyl-CoA => Acetyl-[acyl-carrier protein]. Reaction R01624. No gene is listed for this step.
Step 4: Acetyl-[acyl-carrier protein] + Malonyl-[acyl-carrier protein] => Acetoacetyl-[acp]. Reaction R04355 (CEP68_06500, fabF), as in step 1 of module M00083.
  Alternative to steps 3-4: Acetyl-CoA + Malonyl-[acyl-carrier protein] => Acetoacetyl-[acp]. Acetyl-CoA + Malonyl-[acyl-carrier protein] <=> Acetoacetyl-[acp] + CoA + CO2 (R10707, EC 2.3.1.180). Catalysed by 3-oxoacyl-[acyl-carrier-protein] synthase III: CEP68_16925.

Further reactions
  Hexadecanoic acid => Palmitoyl-CoA. ATP + Hexadecanoic acid + CoA <=> AMP + Palmitoyl-CoA + Diphosphate (R01280, EC 6.2.1.3). Catalysed by long-chain-fatty-acid---CoA ligase: CEP68_03105.
  Hexadecanoyl-[acp] => 3-Oxostearoyl-[acp]. Hexadecanoyl-[acp] + Malonyl-[acyl-carrier protein] <=> 3-Oxostearoyl-[acp] + Acyl-carrier protein + CO2 (R07762, EC 2.3.1.179, 2.3.1.41). Catalysed by 3-oxoacyl-[acyl-carrier-protein] synthase I: CEP68_06500; 3-oxoacyl-[acyl-carrier-protein] synthase II: fabF.
  3-Oxostearoyl-[acp] => (3R)-3-Hydroxyoctadecanoyl-[acyl-carrier protein]. 3-Oxostearoyl-[acp] + NADPH + H+ <=> (3R)-3-Hydroxyoctadecanoyl-[acyl-carrier protein] + NADP+ (R07763, EC 1.1.1.100). Catalysed by 3-oxoacyl-[acyl-carrier protein] reductase: CEP68_03020, CEP68_06060, fabG.
  (3R)-3-Hydroxyoctadecanoyl-[acyl-carrier protein] => (2E)-Octadecenoyl-[acp]. (3R)-3-Hydroxyoctadecanoyl-[acyl-carrier protein] <=> (2E)-Octadecenoyl-[acp] + H2O (R07764, EC 2.3.1.-, 4.2.1.-). Catalysed by 3-hydroxyacyl-[acyl-carrier-protein] dehydratase: fabZ.
  (2E)-Octadecenoyl-[acp] => Octadecanoyl-[acyl-carrier protein]. (2E)-Octadecenoyl-[acp] + NADH + H+ <=> Octadecanoyl-[acyl-carrier protein] + NAD+ (R07765, EC 1.3.1.9). Catalysed by enoyl-[acyl-carrier protein] reductase I: CEP68_10160.

Modules complete in this genome
  beta-Oxidation, acyl-CoA synthesis (M00086)
  Fatty acid biosynthesis, initiation (M00082)
  Fatty acid biosynthesis, elongation (M00083)
  beta-Oxidation (M00087)
